One subsystem of iMiceBrain_APOE_annotated_FINAL (BaloniLab/iMiceBrain), a genome-scale metabolic model of Mus musculus: 11 reactions and 39 genes.

1. Acetyl-CoA synthase (propionate), EC 6.2.1.17
   ATP + CoA + Propionate -> Diphosphate + AMP + Propanoyl Coenzyme A  (cytoplasm)
   Genes: Acss2 or Aacs
   MetaNetX MNXR95222

2. 3-Oxopropionyl Coenzyme A:NAD+ Oxidoreductase
   2 H+ + NADPH + Malonyl Coenzyme A <-> H2O + NADP+ + 3-Oxopropionyl Coenzyme A  (mitochondrion)

3. HMR 9804
   NADP+ + 3-Hydroxypropanoyl Coenzyme A <-> H+ + NADPH + 3-Oxopropionyl Coenzyme A  (mitochondrion)
   Genes: Hsd17b14 or Hsd3b7 or Dhrs2 or Htatip2 or Hsd17b8 or Rdh10 or Mdh1b or Rdh12 or Cbr4 or Ctbp1 or Rdh13 or Bdh2 or Sdr9c7 or Sdr16c5 or Hsd11b2 or Sdr42e2 or Sdr42e1 or Wwox or Akr1c21 or Adh5 or Akr1b8 or Hsd17b11 or Akr1c6 or Akr1b10 or Rdh14

4. 2 HydroxybutyrateNAD oxidoreductase, EC 1.1.1.27
   NAD+ + 2-Hydroxybutyrate <-> H+ + NADH + 2-Oxobutanoate  (cytoplasm)
   Genes: Ldhal6b or Ldhc or Uevld or (Ldhb and Ldha) or Ldha or Ldhb
   Rhea 36371, 36372; KEGG R01000; MetaNetX MNXR139020

5. 3-hydroxypropanoate:NAD+ oxidoreductase beta-Alanine metabolism / Propanoate metabolism EC:1.1.1.59
   NAD+ + 3-Hydroxypropionate -> H+ + NADH + 3-Oxopropanoate  (mitochondrion)
   Rhea 13357, 13358; KEGG R01608; MetaNetX MNXR94902

6. Methylmalonate-semialdehyde dehydrogenase (acylating), EC 1.2.1.18, 1.2.1.27
   NAD+ + CoA + 3-Oxopropanoate -> NADH + CO2 + Acetyl Coenzyme A  (mitochondrion)
   Genes: Aldh6a1
   Rhea 22992, 22993; KEGG R00705; MetaNetX MNXR101665

7. Acetate-CoA ligase (ADP-forming), EC 6.2.1.13
   ATP + CoA + Propionate -> ADP + Orthophosphate + Propanoyl Coenzyme A  (cytoplasm)
   Genes: Acss2
   MetaNetX MNXR95221

8. Acetate-CoA ligase (AMP-forming), EC 6.2.1.17
   CoA + Propionate + ATP -> Propanoyl Coenzyme A + AMP + Diphosphate  (mitochondrion)
   Genes: Acss1 or Acss3
   MetaNetX MNXR95222

9. 2 Oxobutanoate dehydrogenase
   NAD+ + CoA + 2-Oxobutanoate <-> NADH + Propanoyl Coenzyme A + CO2  (mitochondrion)
   Genes: Bckdha and Bckdhb and Dld and Dbt
   Rhea 33223, 33224; MetaNetX MNXR102133

10. Acetoacetate decarboxylation (irreversible), mitochondrial, EC 4.1.1.4
   H+ + Acetoacetate -> CO2 + Acetone  (mitochondrion)
   Rhea 19729, 19730; KEGG R01366; MetaNetX MNXR95442

11. Acetoacetyl-CoA:acetate CoA-transferase, EC 6.2.1.16
   ATP + CoA + Acetoacetate -> Diphosphate + AMP + Acetoacetyl Coenzyme A  (cytoplasm)
   Genes: Aacs
   Rhea 16117, 16118; KEGG R01357; MetaNetX MNXR95136

Genes: Acss2, Aacs, Hsd17b14, Hsd3b7, Dhrs2, Htatip2, Hsd17b8, Rdh10, Mdh1b, Rdh12, Cbr4, Ctbp1, Rdh13, Bdh2, Sdr9c7, Sdr16c5, Hsd11b2, Sdr42e2, Sdr42e1, Wwox, Akr1c21, Adh5, Akr1b8, Hsd17b11, Akr1c6, Akr1b10, Rdh14, Ldhal6b, Ldhc, Uevld, Ldhb, Ldha, Acss1, Acss3, Bckdha, Bckdhb, Dld, Dbt, Aldh6a1

Subsystem: Propanoate metabolism